Nicotinate and nicotinamide metabolism in an organism or community that the file does not name
Subsystem of gapfilled_cpd00087_c0 (C-CoMP-STC/GEM-mit1002), a genome-scale metabolic model of an organism or community that the file does not name. It holds 12 reactions and 15 genes.
The model file names no subsystems; reactions are grouped by the subsystem or pathway that their identifiers have in BiGG, VMH, KEGG or MetaCyc, so a group may be only a fragment of its pathway.

- H2O + NAD => AMP + 2 H+ + Nicotinamide ribonucleotide in the cytosol. NAD+ phosphohydrolase (EC 3.6.1.22, 3.6.1.9), encoded by 3676.
- H2O + Nicotinamide ribonucleotide => Phosphate + N-Ribosylnicotinamide in the cytosol. Nicotinamide ribonucleotide phosphohydrolase (EC 3.1.3.5), encoded by 684.
- H2O + Nicotinamide ribonucleotide <=> NH3 + Nicotinate ribonucleotide in the cytosol. Nicotinamide-D-ribonucleotide amidohydrolase (EC 3.5.1.42), encoded by 930.
- H2O + Nicotinate ribonucleotide => Phosphate + Nicotinate D-ribonucleoside in the cytosol. Nicotinate D-ribonucleotide phosphohydrolase (EC 3.1.3.5), encoded by 849 or 498 or 684.
- ATP + Nicotinate ribonucleotide <=> PPi + Deamido-NAD in the cytosol. ATP:nicotinamide-nucleotide adenylyltransferase (EC 2.7.7.1, 2.7.7.18), encoded by 1777.
- ATP + NH3 + Deamido-NAD => NAD + PPi + AMP + 2 H+ in the cytosol. deamido-NAD+:ammonia ligase (AMP-forming) (EC 6.3.1.5, 6.3.5.1), encoded by 2637.
- ATP + Nicotinamide ribonucleotide => NAD + PPi in the cytosol. ATP:nicotinamide-nucleotide adenylyltransferase (EC 2.7.7.1, 2.7.7.18), encoded by 1777.
- NAD + NADPH <=> NADH + NADP in the cytosol. NADPH:NAD+ oxidoreductase (B-specific) (EC 1.6.1.1, 1.6.1.2, 1.6.1.3), encoded by 3260 or 3786 or 3788 or 3787.
- ATP + NAD => NADP + ADP + H+ in the cytosol. ATP:NAD+ 2'-phosphotransferase (EC 2.7.1.23), encoded by 1392.
- O2 + L-Aspartate => H2O2 + H+ + Iminoaspartate in the cytosol. L-aspartate:oxygen oxidoreductase (EC 1.4.3.16), encoded by 2630.
- Glycerone-phosphate + Iminoaspartate => 2 H2O + Phosphate + Quinolinate in the cytosol. glycerone phosphate:iminosuccinate alkyltransferase (cyclizing) (EC 2.5.1.72), encoded by 1301.
- H+ + PRPP + Quinolinate => CO2 + PPi + Nicotinate ribonucleotide in the cytosol. Nicotinate-nucleotide:pyrophosphate phosphoribosyltransferase (carboxylating) (EC 2.4.2.19), encoded by 2905.